One subsystem of KBase model GCF_000833105.2, a genome-scale metabolic model of Clostridium beijerinckii: 5 reactions and 10 genes.
The model file names no subsystems; reactions are grouped by the subsystem or pathway that their identifiers have in BiGG, VMH, KEGG or MetaCyc, so a group may be only a fragment of its pathway.

1. L-lysine carboxy-lyase (cadaverine-forming), EC 4.1.1.18
   L-Lysine + H+ -> CO2 + Cadaverine  (cytosol)
   Genes: LF65_RS24095

2. 6-Amino-2-oxohexanoate cyclation
   2-Oxo-6-aminocaproate -> H2O + H+ + delta1-Piperideine-2-carboxylate  (cytosol)

3. Butanoyl-CoA:(acceptor) 2,3-oxidoreductase, EC 1.3.1.44, 1.3.8.1
   NADH + H+ + Crotonyl-CoA -> NAD + Butyryl-CoA  (cytosol)
   Genes: LF65_RS01735 and LF65_RS10840 and LF65_RS12415 and LF65_RS24735

4. Butanoyl-CoA:acetoacetate CoA-transferase, EC 2.8.3.9
   Butyryl-CoA + Acetoacetate <-> Butyrate + Acetoacetyl-CoA  (cytosol)
   Genes: (LF65_RS13675 and LF65_RS21090) or (LF65_RS21095 and LF65_RS13680)

5. 5-Aminopentanamide amidohydrolase, EC 3.5.1.30
   H2O + 5-Aminopentanamide -> NH3 + 5-Aminopentanoate  (cytosol)
   Genes: LF65_RS23770

Subsystem: Lysine degradation